Pathway: Biosynthesis of cofactors - Glarea lozoyensis
KEGG pathway glz01240
Organism: Glarea lozoyensis (Eukaryotes > Fungi > Ascomycetes > Leotiomycetes)
Genes are placed on KEGG's reference pathway by orthology. The organism may not use every step.
Class: Pathway map

[Heme biosynthesis, animals and fungi, glycine => heme (module M00868, complete in this genome)]
1. Glycine => 5-Aminolevulinate. Succinyl-CoA + Glycine <=> 5-Aminolevulinate + CoA + CO2 (R00830, EC 2.3.1.37). Catalysed by 5-aminolevulinate synthase: GLAREA_13075.
2. 5-Aminolevulinate => Porphobilinogen. 2 5-Aminolevulinate <=> Porphobilinogen + 2 H2O (R00036, EC 4.2.1.24). Catalysed by porphobilinogen synthase: GLAREA_10232.
3. Porphobilinogen => Hydroxymethylbilane. 4 Porphobilinogen + H2O <=> Hydroxymethylbilane + 4 Ammonia (R00084, EC 2.5.1.61). Catalysed by hydroxymethylbilane synthase: GLAREA_02964.
4. Hydroxymethylbilane => Uroporphyrinogen III. Hydroxymethylbilane <=> Uroporphyrinogen III + H2O (R03165, EC 4.2.1.75). Catalysed by uroporphyrinogen-III synthase: GLAREA_10058.
5. Uroporphyrinogen III => Coproporphyrinogen III. Uroporphyrinogen III <=> Coproporphyrinogen III + 4 CO2 (R03197, EC 4.1.1.37). Catalysed by uroporphyrinogen decarboxylase: GLAREA_00746.
6. Coproporphyrinogen III => Protoporphyrinogen IX. Coproporphyrinogen III + Oxygen <=> Protoporphyrinogen IX + 2 CO2 + 2 H2O (R03220, EC 1.3.3.3). Catalysed by coproporphyrinogen III oxidase: GLAREA_05637.
7. Protoporphyrinogen IX => Protoporphyrin. Protoporphyrinogen IX + 3 Oxygen <=> Protoporphyrin + 3 Hydrogen peroxide (R03222, EC 1.3.3.4). Catalysed by protoporphyrinogen/coproporphyrinogen III oxidase: GLAREA_00852.
8. Protoporphyrin => Heme. Protoporphyrin + Fe2+ <=> Heme + 2 H+ (R00310, EC 4.98.1.1). Catalysed by protoporphyrin/coproporphyrin ferrochelatase: GLAREA_10851.

[Ubiquinone biosynthesis, eukaryotes, 4-hydroxybenzoate + polyprenyl-PP => ubiquinone (module M00128, complete in this genome)]
1. 4-Hydroxybenzoate + all-trans-Polyprenyl diphosphate => 4-Hydroxy-3-polyprenylbenzoate. all-trans-Polyprenyl diphosphate + 4-Hydroxybenzoate <=> 4-Hydroxy-3-polyprenylbenzoate + Diphosphate (R05000, EC 2.5.1.39). Catalysed by 4-hydroxybenzoate polyprenyltransferase: GLAREA_03149.
2. 4-Hydroxy-3-polyprenylbenzoate => 3,4-Dihydroxy-5-polyprenylbenzoate. 4-Hydroxy-3-polyprenylbenzoate + 2 Reduced [2Fe-2S] ferredoxin + Oxygen + 2 H+ <=> 3,4-Dihydroxy-5-polyprenylbenzoate + 2 Oxidized [2Fe-2S] ferredoxin + H2O (R08770, EC 1.14.15.45). Catalysed by 4-hydroxy-3-polyprenylbenzoate 5-hydroxylase / 2-methoxy-6-polyprenylphenol 4-hydroxylase: GLAREA_00812.
3. 3,4-Dihydroxy-5-polyprenylbenzoate => 3-Methoxy-4-hydroxy-5-polyprenylbenzoate. 3,4-Dihydroxy-5-polyprenylbenzoate + S-Adenosyl-L-methionine <=> 3-Methoxy-4-hydroxy-5-polyprenylbenzoate + S-Adenosyl-L-homocysteine (R08771, EC 2.1.1.114). Catalysed by polyprenyldihydroxybenzoate methyltransferase / 3-demethylubiquinol 3-O-methyltransferase: GLAREA_04560.
4. 3-Methoxy-4-hydroxy-5-polyprenylbenzoate => 2-Polyprenyl-6-methoxyphenol. 3-Methoxy-4-hydroxy-5-polyprenylbenzoate <=> 2-Polyprenyl-6-methoxyphenol + CO2 (R08772, EC 4.1.1.130). Catalysed by 4-hydroxy-3-methoxy-5-polyprenylbenzoate decarboxylase: GLAREA_07304.
5. 2-Polyprenyl-6-methoxyphenol => 2-Methoxy-6-all-trans-polyprenyl-1,4-benzoquinol. 2-Polyprenyl-6-methoxyphenol + 2 Reduced [2Fe-2S] ferredoxin + Oxygen + 2 H+ <=> 2-Methoxy-6-all-trans-polyprenyl-1,4-benzoquinol + 2 Oxidized [2Fe-2S] ferredoxin + H2O (R13426, EC 1.14.15.46). Catalysed by 4-hydroxy-3-polyprenylbenzoate 5-hydroxylase / 2-methoxy-6-polyprenylphenol 4-hydroxylase: GLAREA_00812.
6. 2-Methoxy-6-all-trans-polyprenyl-1,4-benzoquinol => 5-Methoxy-2-methyl-3-(all-trans-polyprenyl)benzene-1,4-diol. S-Adenosyl-L-methionine + 2-Methoxy-6-all-trans-polyprenyl-1,4-benzoquinol <=> S-Adenosyl-L-homocysteine + 5-Methoxy-2-methyl-3-(all-trans-polyprenyl)benzene-1,4-diol (R09737, EC 2.1.1.201). Catalysed by 2-methoxy-6-polyprenyl-1,4-benzoquinol methylase: GLAREA_01403.
7. 5-Methoxy-2-methyl-3-(all-trans-polyprenyl)benzene-1,4-diol => 2-Polyprenyl-3-methyl-6-methoxy-1,4-benzoquinone. Reaction R13456. No gene is listed for this step.
8. 2-Polyprenyl-3-methyl-6-methoxy-1,4-benzoquinone => 2-Polyprenyl-3-methyl-5-hydroxy-6-methoxy-1,4-benzoquinone. 2-Polyprenyl-3-methyl-6-methoxy-1,4-benzoquinone + NADH + Oxygen <=> 2-Polyprenyl-3-methyl-5-hydroxy-6-methoxy-1,4-benzoquinone + NAD+ + H2O (R13408, EC 1.14.13.253). Catalysed by 3-demethoxyubiquinone 3-hydroxylase (NADH): GLAREA_09708.
9. 2-Polyprenyl-3-methyl-5-hydroxy-6-methoxy-1,4-benzoquinone => Ubiquinone. 2-Polyprenyl-3-methyl-5-hydroxy-6-methoxy-1,4-benzoquinone + S-Adenosyl-L-methionine <=> Ubiquinone + S-Adenosyl-L-homocysteine (R08781, EC 2.1.1.64). Catalysed by polyprenyldihydroxybenzoate methyltransferase / 3-demethylubiquinol 3-O-methyltransferase: GLAREA_04560.

[Thiamine biosynthesis, pyridoxal-5P => TMP/thiamine/TPP (module M00898, complete in this genome)]
1. Glycine + NAD+ => ADP-5-ethyl-4-methylthiazole-2-carboxylate. NAD+ + Glycine + [Protein]-L-cysteine <=> ADP-5-ethyl-4-methylthiazole-2-carboxylate + Nicotinamide + [Protein]-dehydroalanine + 3 H2O (R10685, EC 2.4.2.60). Catalysed by cysteine-dependent adenosine diphosphate thiazole synthase: GLAREA_02091.
2. ADP-5-ethyl-4-methylthiazole-2-carboxylate => 2-(2-Carboxy-4-methylthiazol-5-yl)ethyl phosphate. Reaction R10711. No gene is listed for this step.
3. New starting compound: Pyridoxal phosphate => 4-Amino-2-methyl-5-(phosphooxymethyl)pyrimidine. Pyridoxal phosphate + L-Histidine <=> 4-Amino-2-methyl-5-(phosphooxymethyl)pyrimidine (R10686). Catalysed by pyrimidine precursor biosynthesis enzyme: GLAREA_01701.
4. 4-Amino-2-methyl-5-(phosphooxymethyl)pyrimidine => 4-Amino-5-hydroxymethyl-2-methylpyrimidine diphosphate. ATP + 4-Amino-2-methyl-5-(phosphooxymethyl)pyrimidine <=> ADP + 4-Amino-5-hydroxymethyl-2-methylpyrimidine diphosphate (R04509, EC 2.7.4.7). Catalysed by hydroxymethylpyrimidine/phosphomethylpyrimidine kinase / thiaminase: GLAREA_06915.
5. 4-Amino-5-hydroxymethyl-2-methylpyrimidine diphosphate + 2-(2-Carboxy-4-methylthiazol-5-yl)ethyl phosphate => Thiamin monophosphate. 4-Amino-5-hydroxymethyl-2-methylpyrimidine diphosphate + 2-(2-Carboxy-4-methylthiazol-5-yl)ethyl phosphate <=> Thiamin monophosphate + Diphosphate + CO2 (R10712, EC 2.5.1.3). Catalysed by thiamine-phosphate diphosphorylase / hydroxyethylthiazole kinase: GLAREA_11575.
6. Thiamin monophosphate => Thiamine. Thiamin monophosphate + H2O <=> Thiamine + Orthophosphate (R02135, EC 3.1.3.1). Catalysed by alkaline phosphatase: GLAREA_01884, GLAREA_12541.
7. Thiamine => Thiamin diphosphate. ATP + Thiamine <=> AMP + Thiamin diphosphate (R00619, EC 2.7.6.2). Catalysed by thiamine pyrophosphokinase: GLAREA_08241.

[Adenine ribonucleotide biosynthesis, IMP => ADP,ATP (module M00049, complete in this genome)]
1. IMP => N6-(1,2-Dicarboxyethyl)-AMP. GTP + IMP + L-Aspartate <=> GDP + Orthophosphate + N6-(1,2-Dicarboxyethyl)-AMP (R01135, EC 6.3.4.4). Catalysed by adenylosuccinate synthase: GLAREA_05916.
2. N6-(1,2-Dicarboxyethyl)-AMP => AMP. N6-(1,2-Dicarboxyethyl)-AMP <=> Fumarate + AMP (R01083, EC 4.3.2.2). Catalysed by adenylosuccinate lyase: GLAREA_01322.
3. AMP => ADP. ATP + AMP <=> 2 ADP (R00127, EC 2.7.4.3). Catalysed by adenylate kinase: GLAREA_05640; adenylate kinase: GLAREA_07042. Alternatively: Nucleoside triphosphate + AMP <=> NDP + ADP (R00333, EC 2.7.4.10). Catalysed by nucleoside-triphosphate--adenylate kinase: GLAREA_08306.
4. ADP => ATP. ATP + NDP <=> ADP + Nucleoside triphosphate (R00331, EC 2.7.4.6). Catalysed by nucleoside-diphosphate kinase: GLAREA_06526.

[Pyrimidine ribonucleotide biosynthesis, UMP => UDP/UTP,CDP/CTP (module M00052, complete in this genome)]
1. UMP <=> UDP. ATP + UMP <=> ADP + UDP (R00158, EC 2.7.4.14). Catalysed by UMP-CMP kinase: GLAREA_00413.
2. UDP <=> UTP. ATP + UDP <=> ADP + UTP (R00156, EC 2.7.4.6). Catalysed by nucleoside-diphosphate kinase: GLAREA_06526.
3. UTP => CTP. ATP + UTP + Ammonia <=> ADP + Orthophosphate + CTP (R00571, EC 6.3.4.2). Catalysed by CTP synthase: GLAREA_01757, GLAREA_04797. Alternatively: ATP + UTP + L-Glutamine + H2O <=> ADP + Orthophosphate + CTP + L-Glutamate (R00573, EC 6.3.4.2). Catalysed by CTP synthase: GLAREA_01757, GLAREA_04797.
4. CTP <=> CDP. ATP + CDP <=> ADP + CTP (R00570, EC 2.7.4.6). Catalysed by nucleoside-diphosphate kinase: GLAREA_06526.

[Molybdenum cofactor biosynthesis, GTP => molybdenum cofactor (module M00880, complete in this genome)]
1. GTP => (8S)-3',8-Cyclo-7,8-dihydroguanosine 5'-triphosphate. GTP + S-Adenosyl-L-methionine + Reduced acceptor <=> (8S)-3',8-Cyclo-7,8-dihydroguanosine 5'-triphosphate + 5'-Deoxyadenosine + L-Methionine + Acceptor (R09394, EC 4.1.99.22). Catalysed by GTP 3',8-cyclase: GLAREA_13081.
2. (8S)-3',8-Cyclo-7,8-dihydroguanosine 5'-triphosphate => Precursor Z. (8S)-3',8-Cyclo-7,8-dihydroguanosine 5'-triphosphate + H2O <=> Precursor Z + Diphosphate (R11372, EC 4.6.1.17). Catalysed by cyclic pyranopterin monophosphate synthase: GLAREA_13080.
3. Precursor Z => Molybdopterin. Precursor Z + 2 Thiocarboxy-[sulfur-carrier protein] <=> Molybdopterin + 2 Sulfur-carrier protein (R09395, EC 2.8.1.12). Catalysed by molybdopterin synthase catalytic subunit: GLAREA_08132.
4. Molybdopterin => Adenylated molybdopterin. ATP + Molybdopterin <=> Diphosphate + Adenylated molybdopterin (R09726, EC 2.7.7.75). Catalysed by gephyrin: GLAREA_09501.
5. Adenylated molybdopterin => Molybdoenzyme molybdenum cofactor. Adenylated molybdopterin + Molybdate <=> Molybdoenzyme molybdenum cofactor + AMP + H2O (R09735, EC 2.10.1.1). Catalysed by gephyrin: GLAREA_09501.

[C1-unit interconversion, eukaryotes (module M00141, complete in this genome)]
1. Tetrahydrofolate => 5,10-Methylenetetrahydrofolate. 5,10-Methylenetetrahydrofolate + Glycine + H2O <=> Tetrahydrofolate + L-Serine (R00945, EC 2.1.2.1). Catalysed by glycine hydroxymethyltransferase: GLAREA_01943, GLAREA_10556.
2. 5,10-Methylenetetrahydrofolate <=> 5,10-Methenyltetrahydrofolate. 5,10-Methylenetetrahydrofolate + NADP+ <=> 5,10-Methenyltetrahydrofolate + NADPH (R01220, EC 1.5.1.5). Catalysed by methylenetetrahydrofolate dehydrogenase (NADP+) / methenyltetrahydrofolate cyclohydrolase / formyltetrahydrofolate synthetase: GLAREA_07222.
3. 5,10-Methenyltetrahydrofolate <=> 10-Formyltetrahydrofolate. 5,10-Methenyltetrahydrofolate + H2O <=> 10-Formyltetrahydrofolate + H+ (R01655, EC 3.5.4.9). Catalysed by methylenetetrahydrofolate dehydrogenase (NADP+) / methenyltetrahydrofolate cyclohydrolase / formyltetrahydrofolate synthetase: GLAREA_07222.
4. 10-Formyltetrahydrofolate => Tetrahydrofolate. Tetrahydrofolate + Formate + ATP <=> ADP + Orthophosphate + 10-Formyltetrahydrofolate (R00943, EC 6.3.4.3). Catalysed by methylenetetrahydrofolate dehydrogenase (NADP+) / methenyltetrahydrofolate cyclohydrolase / formyltetrahydrofolate synthetase: GLAREA_07222.

[Glutathione biosynthesis, glutamate => glutathione (module M00118, complete in this genome)]
1. L-Glutamate => gamma-L-Glutamyl-L-cysteine. ATP + L-Glutamate + L-Cysteine <=> ADP + Orthophosphate + gamma-L-Glutamyl-L-cysteine (R00894, EC 6.3.2.2). Catalysed by glutamate---cysteine ligase catalytic subunit: GLAREA_00509; glutamate---cysteine ligase regulatory subunit: GLAREA_03336.
2. gamma-L-Glutamyl-L-cysteine => Glutathione. ATP + gamma-L-Glutamyl-L-cysteine + Glycine <=> ADP + Orthophosphate + Glutathione (R00497, EC 6.3.2.3). Catalysed by glutathione synthase: GLAREA_11962.

[Lipoic acid biosynthesis, eukaryotes, octanoyl-ACP => dihydrolipoyl-H (module M00882, complete in this genome)]
1. Octanoyl-[acp] => [Glycine cleavage system H]-N6-octanoyl-L-lysine. Octanoyl-[acp] + Glycine cleavage system H <=> [Glycine cleavage system H]-N6-octanoyl-L-lysine + Acyl-carrier protein (R12428, EC 2.3.1.181). Catalysed by lipoyl(octanoyl) transferase 2: GLAREA_11770.
2. [Glycine cleavage system H]-N6-octanoyl-L-lysine => Dihydrolipoylprotein. [Glycine cleavage system H]-N6-octanoyl-L-lysine + [Fe-S] cluster scaffold protein carrying a [4Fe-4S]2+ cluster + 2 S-Adenosyl-L-methionine + 2 Reduced [2Fe-2S] ferredoxin + 8 H+ <=> Dihydrolipoylprotein + [Fe-S] cluster scaffold protein + 2 Hydrogen sulfide + 4 Fe2+ + 2 L-Methionine + 2 5'-Deoxyadenosine + 2 Oxidized [2Fe-2S] ferredoxin (R12424, EC 2.8.1.8). Catalysed by lipoyl synthase: GLAREA_12208.

[Heme biosynthesis, plants and bacteria, glutamate => heme (module M00121, partly present)]
1. L-Glutamate => L-Glutamyl-tRNA(Glu). tRNA(Glu) + L-Glutamate + ATP <=> L-Glutamyl-tRNA(Glu) + Diphosphate + AMP (R05578, EC 6.1.1.17). Catalysed by glutamyl-tRNA synthetase: GLAREA_00714, GLAREA_08876, GLAREA_12670.
2. L-Glutamyl-tRNA(Glu) => (S)-4-Amino-5-oxopentanoate. Reaction R04109. No gene is listed for this step.
3. (S)-4-Amino-5-oxopentanoate => 5-Aminolevulinate. 5-Aminolevulinate <=> (S)-4-Amino-5-oxopentanoate (R02272, EC 5.4.3.8). Catalysed by glutamate-1-semialdehyde 2,1-aminomutase: GLAREA_01276.
4. 5-Aminolevulinate => Porphobilinogen. Reaction R00036 (GLAREA_10232), as in step 2 of module M00868.
5. Porphobilinogen => Hydroxymethylbilane. Reaction R00084 (GLAREA_02964), as in step 3 of module M00868.
6. Hydroxymethylbilane => Uroporphyrinogen III. Reaction R03165 (GLAREA_10058), as in step 4 of module M00868.
7. Uroporphyrinogen III => Coproporphyrinogen III. Reaction R03197 (GLAREA_00746), as in step 5 of module M00868.
8. Coproporphyrinogen III => Protoporphyrinogen IX. Reaction R03220 (GLAREA_05637), as in step 6 of module M00868.
9. Protoporphyrinogen IX => Protoporphyrin. Reaction R03222 (GLAREA_00852), as in step 7 of module M00868.
10. Protoporphyrin => Heme. Reaction R00310 (GLAREA_10851), as in step 8 of module M00868.

[Riboflavin biosynthesis, fungi, GTP => riboflavin/FMN/FAD (module M00911, partly present)]
1. GTP => 2,5-Diamino-6-(5-phospho-D-ribosylamino)pyrimidin-4(3H)-one. GTP + 4 H2O <=> Formate + 2,5-Diamino-6-(5-phospho-D-ribosylamino)pyrimidin-4(3H)-one + 2 Orthophosphate (R00425, EC 3.5.4.25). Catalysed by GTP cyclohydrolase II: GLAREA_03174.
2. 2,5-Diamino-6-(5-phospho-D-ribosylamino)pyrimidin-4(3H)-one => 2,5-Diamino-6-(5-phospho-D-ribitylamino)pyrimidin-4(3H)-one. 2,5-Diamino-6-(5-phospho-D-ribosylamino)pyrimidin-4(3H)-one + NADH + H+ <=> 2,5-Diamino-6-(5-phospho-D-ribitylamino)pyrimidin-4(3H)-one + NAD+ (R09375, EC 1.1.1.302). Catalysed by 2,5-diamino-6-(ribosylamino)-4(3H)-pyrimidinone 5'-phosphate reductase: GLAREA_08672. Alternatively: 2,5-Diamino-6-(5-phospho-D-ribosylamino)pyrimidin-4(3H)-one + NADPH + H+ <=> 2,5-Diamino-6-(5-phospho-D-ribitylamino)pyrimidin-4(3H)-one + NADP+ (R09376, EC 1.1.1.302). Catalysed by 2,5-diamino-6-(ribosylamino)-4(3H)-pyrimidinone 5'-phosphate reductase: GLAREA_08672.
3. 2,5-Diamino-6-(5-phospho-D-ribitylamino)pyrimidin-4(3H)-one => 5-Amino-6-(5'-phospho-D-ribitylamino)uracil. Reaction R09377. No gene is listed for this step.
4. 5-Amino-6-(5'-phospho-D-ribitylamino)uracil => 5-Amino-6-(1-D-ribitylamino)uracil. Reaction R07280. No gene is listed for this step.
5. New starting compound: D-Ribulose 5-phosphate => L-3,4-Dihydroxybutan-2-one 4-phosphate. D-Ribulose 5-phosphate <=> L-3,4-Dihydroxybutan-2-one 4-phosphate + Formate (R07281, EC 4.1.99.12). Catalysed by 3,4-dihydroxy 2-butanone 4-phosphate synthase: GLAREA_04559.
6. 5-Amino-6-(1-D-ribitylamino)uracil + L-3,4-Dihydroxybutan-2-one 4-phosphate => 6,7-Dimethyl-8-(D-ribityl)lumazine. 5-Amino-6-(1-D-ribitylamino)uracil + L-3,4-Dihydroxybutan-2-one 4-phosphate <=> 6,7-Dimethyl-8-(D-ribityl)lumazine + 2 H2O + Orthophosphate (R04457, EC 2.5.1.78). Catalysed by 6,7-dimethyl-8-ribityllumazine synthase: GLAREA_00441.
7. 6,7-Dimethyl-8-(D-ribityl)lumazine => Riboflavin. 2 6,7-Dimethyl-8-(D-ribityl)lumazine <=> Riboflavin + 5-Amino-6-(1-D-ribitylamino)uracil (R00066, EC 2.5.1.9). Catalysed by riboflavin synthase: GLAREA_02774.
8. Riboflavin => FMN. ATP + Riboflavin <=> ADP + FMN (R00549, EC 2.7.1.26). Catalysed by riboflavin kinase: GLAREA_01311.
9. FMN => FAD. ATP + FMN <=> Diphosphate + FAD (R00161, EC 2.7.7.2). Catalysed by FAD synthetase: GLAREA_08173.

[De novo pyrimidine biosynthesis, glutamine (+ PRPP) => UMP (module M00051, partly present)]
1. L-Glutamine => Carbamoyl phosphate. 2 ATP + L-Glutamine + HCO3- + H2O <=> 2 ADP + Orthophosphate + L-Glutamate + Carbamoyl phosphate (R00575, EC 6.3.5.5). Catalysed by carbamoyl-phosphate synthase large subunit: GLAREA_00382, GLAREA_00383; carbamoyl-phosphate synthase small subunit: GLAREA_08088; carbamoyl-phosphate synthase / aspartate carbamoyltransferase: GLAREA_10907.
2. Carbamoyl phosphate => N-Carbamoyl-L-aspartate. Carbamoyl phosphate + L-Aspartate <=> Orthophosphate + N-Carbamoyl-L-aspartate (R01397, EC 2.1.3.2). Catalysed by carbamoyl-phosphate synthase / aspartate carbamoyltransferase: GLAREA_10907.
3. N-Carbamoyl-L-aspartate => (S)-Dihydroorotate. (S)-Dihydroorotate + H2O <=> N-Carbamoyl-L-aspartate (R01993, EC 3.5.2.3). Catalysed by dihydroorotase: GLAREA_07206.
4. (S)-Dihydroorotate => Orotate. (S)-Dihydroorotate + Fumarate <=> Orotate + Succinate (R01867, EC 1.3.98.1). Catalysed by dihydroorotate dehydrogenase (fumarate): GLAREA_12815. Alternatively: (S)-Dihydroorotate + Quinone <=> Orotate + Hydroquinone (R01868, EC 1.3.5.2). Catalysed by dihydroorotate dehydrogenase: GLAREA_12553.
5. Orotate + 5-Phospho-alpha-D-ribose 1-diphosphate => Orotidine 5'-phosphate. Orotidine 5'-phosphate + Diphosphate <=> Orotate + 5-Phospho-alpha-D-ribose 1-diphosphate (R01870, EC 2.4.2.10). Catalysed by orotate phosphoribosyltransferase: GLAREA_12645; uridine monophosphate synthetase: GLAREA_05940, GLAREA_10255.
6. Orotidine 5'-phosphate => UMP. Orotidine 5'-phosphate <=> UMP + CO2 (R00965, EC 4.1.1.23). Catalysed by uridine monophosphate synthetase: GLAREA_05940, GLAREA_10255.

[Siroheme biosynthesis, glutamyl-tRNA => siroheme (module M00846, partly present)]
1. L-Glutamyl-tRNA(Glu) => (S)-4-Amino-5-oxopentanoate. Reaction R04109. No gene is listed for this step.
2. (S)-4-Amino-5-oxopentanoate => 5-Aminolevulinate. Reaction R02272 (GLAREA_01276), as in step 3 of module M00121.
3. 5-Aminolevulinate => Porphobilinogen. Reaction R00036 (GLAREA_10232), as in step 2 of module M00868.
4. Porphobilinogen => Hydroxymethylbilane. Reaction R00084 (GLAREA_02964), as in step 3 of module M00868.
5. Hydroxymethylbilane => Uroporphyrinogen III. Reaction R03165 (GLAREA_10058), as in step 4 of module M00868.
6. Uroporphyrinogen III => Precorrin 2. 2 S-Adenosyl-L-methionine + Uroporphyrinogen III <=> 2 S-Adenosyl-L-homocysteine + Precorrin 2 (R03194, EC 2.1.1.107). Catalysed by uroporphyrin-III C-methyltransferase: GLAREA_12128.
7. Precorrin 2 => Sirohydrochlorin. Precorrin 2 + NAD+ <=> Sirohydrochlorin + NADH + H+ (R03947, EC 1.3.1.76). Catalysed by precorrin-2 dehydrogenase / sirohydrochlorin ferrochelatase: GLAREA_08253.
8. Sirohydrochlorin => Siroheme. Siroheme + 2 H+ <=> Fe2+ + Sirohydrochlorin (R02864, EC 4.99.1.4). Catalysed by precorrin-2 dehydrogenase / sirohydrochlorin ferrochelatase: GLAREA_08253.

[Heme biosynthesis, bacteria, glutamyl-tRNA => coproporphyrin III => heme (module M00926, partly present)]
1. L-Glutamyl-tRNA(Glu) => (S)-4-Amino-5-oxopentanoate. Reaction R04109. No gene is listed for this step.
2. (S)-4-Amino-5-oxopentanoate => 5-Aminolevulinate. Reaction R02272 (GLAREA_01276), as in step 3 of module M00121.
3. 5-Aminolevulinate => Porphobilinogen. Reaction R00036 (GLAREA_10232), as in step 2 of module M00868.
4. Porphobilinogen => Hydroxymethylbilane. Reaction R00084 (GLAREA_02964), as in step 3 of module M00868.
5. Hydroxymethylbilane => Uroporphyrinogen III. Reaction R03165 (GLAREA_10058), as in step 4 of module M00868.
6. Uroporphyrinogen III => Coproporphyrinogen III. Reaction R03197 (GLAREA_00746), as in step 5 of module M00868.
7. Coproporphyrinogen III => Coproporphyrin III. Coproporphyrinogen III + 3 Oxygen <=> Coproporphyrin III + 3 Hydrogen peroxide (R04178, EC 1.3.3.15). Catalysed by protoporphyrinogen/coproporphyrinogen III oxidase: GLAREA_00852.
8. Coproporphyrin III => Fe-coproporphyrin III. Fe-coproporphyrin III + 2 H+ <=> Coproporphyrin III + Fe2+ (R11329, EC 4.99.1.9). Catalysed by protoporphyrin/coproporphyrin ferrochelatase: GLAREA_10851.
9. Fe-coproporphyrin III => Heme. Reaction R11522. No gene is listed for this step.

[NAD biosynthesis, tryptophan => quinolinate => NAD (module M00912, partly present)]
1. L-Tryptophan => L-Formylkynurenine. L-Tryptophan + Oxygen <=> L-Formylkynurenine (R00678, EC 1.13.11.52). Catalysed by indoleamine 2,3-dioxygenase: GLAREA_00603, GLAREA_03347, GLAREA_11411.
2. L-Formylkynurenine => L-Kynurenine. Reaction R01959. No gene is listed for this step.
3. L-Kynurenine => 3-Hydroxy-L-kynurenine. L-Kynurenine + Oxygen + NADPH + H+ <=> 3-Hydroxy-L-kynurenine + NADP+ + H2O (R01960, EC 1.14.13.9). Catalysed by kynurenine 3-monooxygenase: GLAREA_04299.
4. 3-Hydroxy-L-kynurenine => 3-Hydroxyanthranilate. 3-Hydroxy-L-kynurenine + H2O <=> 3-Hydroxyanthranilate + L-Alanine (R02668, EC 3.7.1.3). Catalysed by kynureninase: GLAREA_07128, GLAREA_11410.
5. 3-Hydroxyanthranilate => 2-Amino-3-carboxymuconate semialdehyde. 3-Hydroxyanthranilate + Oxygen <=> 2-Amino-3-carboxymuconate semialdehyde (R02665, EC 1.13.11.6). Catalysed by 3-hydroxyanthranilate 3,4-dioxygenase: GLAREA_05397.
6. 2-Amino-3-carboxymuconate semialdehyde => Quinolinate. Quinolinate + H2O <=> 2-Amino-3-carboxymuconate semialdehyde (R04293). Non-enzymatic.
7. Quinolinate => Nicotinate D-ribonucleotide. Nicotinate D-ribonucleotide + Diphosphate + CO2 <=> Quinolinate + 5-Phospho-alpha-D-ribose 1-diphosphate (R03348, EC 2.4.2.19). Catalysed by nicotinate-nucleotide pyrophosphorylase (carboxylating): GLAREA_02465.
8. Nicotinate D-ribonucleotide => Deamino-NAD+. ATP + Nicotinate D-ribonucleotide <=> Diphosphate + Deamino-NAD+ (R03005, EC 2.7.7.1, 2.7.7.18). Catalysed by nicotinamide mononucleotide adenylyltransferase: GLAREA_12517.
9. Deamino-NAD+ => NAD+. ATP + Deamino-NAD+ + L-Glutamine + H2O <=> AMP + Diphosphate + NAD+ + L-Glutamate (R00257, EC 6.3.5.1). Catalysed by NAD+ synthase (glutamine-hydrolysing): GLAREA_08965.

[Ascorbate biosynthesis, animals, glucose-1P => ascorbate (module M00129, partly present)]
1. D-Glucose 1-phosphate => UDP-glucose. UTP + D-Glucose 1-phosphate <=> Diphosphate + UDP-glucose (R00289, EC 2.7.7.9). Catalysed by UTP--glucose-1-phosphate uridylyltransferase: GLAREA_04810.
2. UDP-glucose => UDP-glucuronate. UDP-glucose + H2O + 2 NAD+ <=> UDP-glucuronate + 2 NADH + 2 H+ (R00286, EC 1.1.1.22). Catalysed by UDPglucose 6-dehydrogenase: GLAREA_09402.
3. UDP-glucuronate => beta-D-Glucuronoside. Reaction R01383. No gene is listed for this step.
4. beta-D-Glucuronoside => D-Glucuronate. Reaction R01478. No gene is listed for this step.
5. D-Glucuronate => L-Gulonate. L-Gulonate + NADP+ <=> D-Glucuronate + NADPH + H+ (R01481, EC 1.1.1.2). Catalysed by alcohol dehydrogenase (NADP+): GLAREA_01111, GLAREA_01812, GLAREA_10413, GLAREA_12326.
6. L-Gulonate => L-Gulono-1,4-lactone. L-Gulono-1,4-lactone + H2O <=> L-Gulonate (R02933, EC 3.1.1.17). Catalysed by gluconolactonase: GLAREA_09440.
7. L-Gulono-1,4-lactone => Ascorbate. Reaction R03184 then R00647 or R10053. No gene is listed for this step.

[Pantothenate biosynthesis, valine/L-aspartate => pantothenate (module M00119, partly present)]
1. L-Valine <=> 3-Methyl-2-oxobutanoic acid. L-Valine + 2-Oxoglutarate <=> 3-Methyl-2-oxobutanoic acid + L-Glutamate (R01214, EC 2.6.1.42). Catalysed by branched-chain amino acid aminotransferase: GLAREA_00197, GLAREA_00267, GLAREA_10040, GLAREA_10192, GLAREA_11225.
2. 3-Methyl-2-oxobutanoic acid => 2-Dehydropantoate. 5,10-Methylenetetrahydrofolate + 3-Methyl-2-oxobutanoic acid + H2O <=> Tetrahydrofolate + 2-Dehydropantoate (R01226, EC 2.1.2.11). Catalysed by 3-methyl-2-oxobutanoate hydroxymethyltransferase: GLAREA_01485.
3. 2-Dehydropantoate => (R)-Pantoate. (R)-Pantoate + NADP+ <=> 2-Dehydropantoate + NADPH + H+ (R02472, EC 1.1.1.169). Catalysed by 2-dehydropantoate 2-reductase: GLAREA_04237, GLAREA_04380, GLAREA_08147, GLAREA_10155.
4. New starting compound: L-Aspartate => beta-Alanine. Reaction R00489. No gene is listed for this step.
5. (R)-Pantoate + beta-Alanine => Pantothenate. ATP + (R)-Pantoate + beta-Alanine <=> AMP + Diphosphate + Pantothenate (R02473, EC 6.3.2.1). Catalysed by pantoate--beta-alanine ligase: GLAREA_08208.

[Coenzyme A biosynthesis, pantothenate => CoA (module M00120, partly present)]
1. Pantothenate => D-4'-Phosphopantothenate. ATP + Pantothenate <=> ADP + D-4'-Phosphopantothenate (R03018, EC 2.7.1.33). Catalysed by type II pantothenate kinase: GLAREA_08125.
2. D-4'-Phosphopantothenate => (R)-4'-Phosphopantothenoyl-L-cysteine. ATP + D-4'-Phosphopantothenate + L-Cysteine <=> AMP + Diphosphate + (R)-4'-Phosphopantothenoyl-L-cysteine (R04230, EC 6.3.2.51). Catalysed by phosphopantothenate---cysteine ligase (ATP): GLAREA_11509.
3. (R)-4'-Phosphopantothenoyl-L-cysteine => Pantetheine 4'-phosphate. (R)-4'-Phosphopantothenoyl-L-cysteine <=> Pantetheine 4'-phosphate + CO2 (R03269, EC 4.1.1.36). Catalysed by phosphopantothenoylcysteine decarboxylase: GLAREA_10194.
4. Pantetheine 4'-phosphate => Dephospho-CoA. Reaction R03035. No gene is listed for this step.
5. Dephospho-CoA => CoA. ATP + Dephospho-CoA <=> ADP + CoA (R00130, EC 2.7.1.24). Catalysed by dephospho-CoA kinase: GLAREA_06264.

[Further reactions]
Malonyl-[acp] methyl ester => 3-Ketoglutaryl-[acp] methyl ester. Malonyl-[acp] methyl ester + Malonyl-[acyl-carrier protein] <=> 3-Ketoglutaryl-[acp] methyl ester + CO2 + Acyl-carrier protein (R10115, EC 2.3.1.179). Catalysed by 3-oxoacyl-[acyl-carrier-protein] synthase II: GLAREA_06101.
3-Ketoglutaryl-[acp] methyl ester => 3-Hydroxyglutaryl-[acp] methyl ester. 3-Ketoglutaryl-[acp] methyl ester + NADPH + H+ <=> 3-Hydroxyglutaryl-[acp] methyl ester + NADP+ (R10116, EC 1.1.1.100). Catalysed by 3-oxoacyl-[acyl-carrier protein] reductase: GLAREA_02743, GLAREA_04988, GLAREA_06716, GLAREA_10581.
Glutaryl-[acp] methyl ester => 3-Ketopimeloyl-[acp] methyl ester. Glutaryl-[acp] methyl ester + Malonyl-[acyl-carrier protein] <=> 3-Ketopimeloyl-[acp] methyl ester + CO2 + Acyl-carrier protein (R10119, EC 2.3.1.179). Catalysed by 3-oxoacyl-[acyl-carrier-protein] synthase II: GLAREA_06101.
3-Ketopimeloyl-[acp] methyl ester => 3-Hydroxypimeloyl-[acp] methyl ester. 3-Ketopimeloyl-[acp] methyl ester + NADPH + H+ <=> 3-Hydroxypimeloyl-[acp] methyl ester + NADP+ (R10120, EC 1.1.1.100). Catalysed by 3-oxoacyl-[acyl-carrier protein] reductase: GLAREA_02743, GLAREA_04988, GLAREA_06716, GLAREA_10581.
D-Fructose 6-phosphate => D-Mannose 6-phosphate. D-Mannose 6-phosphate <=> D-Fructose 6-phosphate (R00772, EC 5.3.1.8). Catalysed by mannose-6-phosphate isomerase: GLAREA_03169, GLAREA_03205.
D-Mannose 6-phosphate <=> D-Mannose 1-phosphate (R01818, EC 5.4.2.8). Catalysed by phosphomannomutase: GLAREA_11224.
D-Mannose 1-phosphate => GDP-mannose. GTP + D-Mannose 1-phosphate <=> Diphosphate + GDP-mannose (R00885, EC 2.7.7.13). Catalysed by mannose-1-phosphate guanylyltransferase: GLAREA_01650, GLAREA_02941.
6-(Hydroxymethyl)-7,8-dihydropterin => Dihydropteroate. 6-(Hydroxymethyl)-7,8-dihydropterin + 4-Aminobenzoate <=> Dihydropteroate + H2O (R03066, EC 2.5.1.15). Catalysed by 2-amino-4-hydroxy-6-hydroxymethyldihydropteridine diphosphokinase / dihydropteroate synthase: GLAREA_04002.
6-Hydroxymethyl-7,8-dihydropterin diphosphate => Dihydropteroate. 6-Hydroxymethyl-7,8-dihydropterin diphosphate + 4-Aminobenzoate <=> Diphosphate + Dihydropteroate (R03067, EC 2.5.1.15). Catalysed by 2-amino-4-hydroxy-6-hydroxymethyldihydropteridine diphosphokinase / dihydropteroate synthase: GLAREA_04002.
Dihydropteroate => Dihydrofolate. ATP + Dihydropteroate + L-Glutamate <=> ADP + Orthophosphate + Dihydrofolate (R02237, EC 6.3.2.12, 6.3.2.17). Catalysed by folylpolyglutamate synthase: GLAREA_04242, GLAREA_04266, GLAREA_04267; dihydrofolate synthase: GLAREA_05318.
Dihydrofolate <=> Tetrahydrofolate. Tetrahydrofolate + NAD+ <=> Dihydrofolate + NADH + H+ (R00936, EC 1.5.1.3). Catalysed by dihydrofolate reductase: GLAREA_06113.
Dihydrofolate <=> Tetrahydrofolate. Tetrahydrofolate + NADP+ <=> Dihydrofolate + NADPH + H+ (R00939, EC 1.5.1.3). Catalysed by dihydrofolate reductase: GLAREA_06113.
2-Oxo-3-hydroxy-4-phosphobutanoate <=> O-Phospho-4-hydroxy-L-threonine. O-Phospho-4-hydroxy-L-threonine + 2-Oxoglutarate <=> 2-Oxo-3-hydroxy-4-phosphobutanoate + L-Glutamate (R05085, EC 2.6.1.52). Catalysed by phosphoserine aminotransferase: GLAREA_01038.
Pyridoxine phosphate => Pyridoxal phosphate. Pyridoxine phosphate + Oxygen <=> Hydrogen peroxide + Pyridoxal phosphate (R00278, EC 1.4.3.5). Catalysed by pyridoxamine 5'-phosphate oxidase: GLAREA_08198, GLAREA_10524.
3-Aminopropanal => beta-Alanine. 3-Aminopropanal + NAD+ + H2O <=> beta-Alanine + NADH + H+ (R00904, EC 1.2.1.3). Catalysed by aldehyde dehydrogenase (NAD+): GLAREA_01562, GLAREA_03708, GLAREA_08114, GLAREA_08697, GLAREA_12896.
[Lipoyl-carrier protein E2]-N6-octanoyl-L-lysine => Enzyme N6-(dihydrolipoyl)lysine. [Lipoyl-carrier protein E2]-N6-octanoyl-L-lysine + [Fe-S] cluster scaffold protein carrying a [4Fe-4S]2+ cluster + 2 S-Adenosyl-L-methionine + 2 Reduced [2Fe-2S] ferredoxin + 8 H+ <=> Enzyme N6-(dihydrolipoyl)lysine + [Fe-S] cluster scaffold protein + 2 Hydrogen sulfide + 4 Fe2+ + 2 L-Methionine + 2 5'-Deoxyadenosine + 2 Oxidized [2Fe-2S] ferredoxin (R12423, EC 2.8.1.8). Catalysed by lipoyl synthase: GLAREA_12208.
D-Ribose 5-phosphate + D-Glyceraldehyde 3-phosphate + L-Glutamine => Pyridoxal phosphate. D-Ribose 5-phosphate + D-Glyceraldehyde 3-phosphate + L-Glutamine <=> Pyridoxal phosphate + L-Glutamate + 3 H2O + Orthophosphate (R10089, EC 4.3.3.6). Catalysed by pyridoxal 5'-phosphate synthase pdxS subunit: GLAREA_07081; pyridoxal 5'-phosphate synthase pdxT subunit: GLAREA_09825.
7,8-Dihydroneopterin 3'-triphosphate => 7,8-Dihydroneopterin. 7,8-Dihydroneopterin 3'-triphosphate + 3 H2O <=> 7,8-Dihydroneopterin + 3 Orthophosphate (R04620, EC 3.1.3.1). Catalysed by alkaline phosphatase: GLAREA_01884, GLAREA_12541; alkaline phosphatase D: GLAREA_03354, GLAREA_06886.
Chorismate => 4-Amino-4-deoxychorismate. Chorismate + L-Glutamine <=> 4-Amino-4-deoxychorismate + L-Glutamate (R01716, EC 2.6.1.85). Catalysed by para-aminobenzoate synthetase: GLAREA_00981.
4-Amino-4-deoxychorismate => 4-Aminobenzoate. 4-Amino-4-deoxychorismate <=> 4-Aminobenzoate + Pyruvate (R05553, EC 4.1.3.38). Catalysed by 4-amino-4-deoxychorismate lyase: GLAREA_09723, GLAREA_09770.
Phylloquinone => Phylloquinol. Phylloquinone + NADH + H+ <=> Phylloquinol + NAD+ (R03816, EC 1.6.5.2). Catalysed by NAD(P)H dehydrogenase (quinone): GLAREA_11221.
Heme => Heme O. Heme + H2O + trans,trans-Farnesyl diphosphate <=> Heme O + Diphosphate (R07411, EC 2.5.1.141). Catalysed by heme o synthase: GLAREA_10988.
Heme O => Heme A. Heme O + H2O + 2 Acceptor <=> Heme A + 2 Reduced acceptor (R07412, EC 1.17.99.9). Catalysed by heme a synthase: GLAREA_01180.
GTP => 7,8-Dihydroneopterin 3'-triphosphate. GTP + H2O <=> 7,8-Dihydroneopterin 3'-triphosphate + Formate (R00424, EC 3.5.4.16). Catalysed by GTP cyclohydrolase IA: GLAREA_04706.
4-Methyl-5-(2-phosphooxyethyl)thiazole + 4-Amino-5-hydroxymethyl-2-methylpyrimidine diphosphate => Thiamin monophosphate. 4-Amino-5-hydroxymethyl-2-methylpyrimidine diphosphate + 4-Methyl-5-(2-phosphooxyethyl)thiazole <=> Diphosphate + Thiamin monophosphate (R03223, EC 2.5.1.3). Catalysed by thiamine-phosphate diphosphorylase / hydroxyethylthiazole kinase: GLAREA_11575.
Menaquinone => Menaquinol. Menaquinone + H+ + NADH <=> Menaquinol + NAD+ (R02964, EC 1.6.5.2). Catalysed by NAD(P)H dehydrogenase (quinone): GLAREA_11221.
NAD+ => NADP+. ATP + NAD+ <=> ADP + NADP+ (R00104, EC 2.7.1.23). Catalysed by NAD+ kinase: GLAREA_01837, GLAREA_10350.
6-Hydroxymethyl-7,8-dihydropterin diphosphate => N-[(7,8-Dihydropterin-6-yl)methyl]-4-(beta-D-ribofuranosyl)aniline 5'-phosphate. 6-Hydroxymethyl-7,8-dihydropterin diphosphate + 4-(beta-D-Ribofuranosyl)aniline 5'-phosphate <=> N-[(7,8-Dihydropterin-6-yl)methyl]-4-(beta-D-ribofuranosyl)aniline 5'-phosphate + Diphosphate (R10339, EC 2.5.1.105). Catalysed by 7,8-dihydropterin-6-yl-methyl-4-(beta-D-ribofuranosyl)aminobenzene 5'-phosphate synthase: GLAREA_09660.
Dihydrofolate <=> Folate. Dihydrofolate + NAD+ <=> Folate + NADH + H+ (R02235, EC 1.5.1.3). Catalysed by dihydrofolate reductase: GLAREA_06113.
Folate => Tetrahydrofolate. Tetrahydrofolate + 2 NAD+ <=> Folate + 2 NADH + 2 H+ (R00937, EC 1.5.1.3). Catalysed by dihydrofolate reductase: GLAREA_06113.
Tetrahydrofolate <=> THF-L-glutamate. ATP + Tetrahydrofolate + L-Glutamate <=> ADP + Orthophosphate + THF-L-glutamate (R00942, EC 6.3.2.17). Catalysed by folylpolyglutamate synthase: GLAREA_04242, GLAREA_04266, GLAREA_04267.
Folate => Tetrahydrofolate. Tetrahydrofolate + 2 NADP+ <=> Folate + 2 NADPH + 2 H+ (R00940, EC 1.5.1.3). Catalysed by dihydrofolate reductase: GLAREA_06113.
Dihydrofolate <=> Folate. Dihydrofolate + NADP+ <=> Folate + NADPH + H+ (R02236, EC 1.5.1.3). Catalysed by dihydrofolate reductase: GLAREA_06113.
Thiamine => 5-(2-Hydroxyethyl)-4-methylthiazole + 4-Amino-5-hydroxymethyl-2-methylpyrimidine. Thiamine + H2O <=> 4-Amino-5-hydroxymethyl-2-methylpyrimidine + 5-(2-Hydroxyethyl)-4-methylthiazole + H+ (R02133, EC 3.5.99.2). Catalysed by hydroxymethylpyrimidine/phosphomethylpyrimidine kinase / thiaminase: GLAREA_06915.
4-Amino-5-hydroxymethyl-2-methylpyrimidine => 4-Amino-2-methyl-5-(phosphooxymethyl)pyrimidine. ATP + 4-Amino-5-hydroxymethyl-2-methylpyrimidine <=> ADP + 4-Amino-2-methyl-5-(phosphooxymethyl)pyrimidine (R03471, EC 2.7.1.49). Catalysed by hydroxymethylpyrimidine/phosphomethylpyrimidine kinase / thiaminase: GLAREA_06915.
5-(2-Hydroxyethyl)-4-methylthiazole => 4-Methyl-5-(2-phosphooxyethyl)thiazole. ATP + 5-(2-Hydroxyethyl)-4-methylthiazole <=> ADP + 4-Methyl-5-(2-phosphooxyethyl)thiazole (R04448, EC 2.7.1.50). Catalysed by thiamine-phosphate diphosphorylase / hydroxyethylthiazole kinase: GLAREA_11575.
Enzyme N6-(dihydrolipoyl)lysine <=> Enzyme N6-(lipoyl)lysine. Enzyme N6-(dihydrolipoyl)lysine + NAD+ <=> Enzyme N6-(lipoyl)lysine + NADH + H+ (R07618, EC 1.8.1.4). Catalysed by dihydrolipoyl dehydrogenase: GLAREA_12425.
Pyridoxal <=> Pyridoxal phosphate. ATP + Pyridoxal <=> ADP + Pyridoxal phosphate (R00174, EC 2.7.1.35). Catalysed by pyridoxine kinase: GLAREA_00333.
L-Methionine => S-Adenosyl-L-methionine. Orthophosphate + Diphosphate + S-Adenosyl-L-methionine <=> ATP + L-Methionine + H2O (R00177, EC 2.5.1.6). Catalysed by S-adenosylmethionine synthetase: GLAREA_12314.
Nicotinate => Nicotinate D-ribonucleotide. Nicotinate D-ribonucleotide + Diphosphate + ADP + Orthophosphate <=> Nicotinate + 5-Phospho-alpha-D-ribose 1-diphosphate + ATP + H2O + H+ (R01724, EC 6.3.4.21). Catalysed by nicotinate phosphoribosyltransferase: GLAREA_11227.
Pyridoxine <=> Pyridoxine phosphate. ATP + Pyridoxine <=> ADP + Pyridoxine phosphate (R01909, EC 2.7.1.35). Catalysed by pyridoxine kinase: GLAREA_00333.
3-(4-Hydroxyphenyl)pyruvate => Homogentisate. 3-(4-Hydroxyphenyl)pyruvate + Oxygen <=> Homogentisate + CO2 (R02521, EC 1.13.11.27). Catalysed by 4-hydroxyphenylpyruvate dioxygenase: GLAREA_03832.
L-Cysteine => [Enzyme]-S-sulfanylcysteine. [Enzyme]-cysteine + L-Cysteine <=> [Enzyme]-S-sulfanylcysteine + L-Alanine (R07460, EC 2.8.1.7). Catalysed by cysteine desulfurase: GLAREA_10355.
Octanoic acid => [Lipoyl-carrier protein E2]-N6-octanoyl-L-lysine. ATP + Octanoic acid + Lipoyl-carrier protein E2 <=> [Lipoyl-carrier protein E2]-N6-octanoyl-L-lysine + AMP + Diphosphate (R12429, EC 6.3.1.20). Catalysed by lipoate---protein ligase: GLAREA_10521.
7,8-Dihydrobiopterin => Tetrahydrobiopterin. Tetrahydrobiopterin + NADP+ <=> 7,8-Dihydrobiopterin + NADPH + H+ (R11765, EC 1.5.1.3). Catalysed by dihydrofolate reductase: GLAREA_06113.
THF-polyglutamate <=> THF-polyglutamate. ATP + THF-polyglutamate(n) + L-Glutamate <=> ADP + Orthophosphate + THF-polyglutamate(n+1) (R04241, EC 6.3.2.17). Catalysed by folylpolyglutamate synthase: GLAREA_04242, GLAREA_04266, GLAREA_04267.

[Modules complete in this genome]
Ubiquinone biosynthesis, eukaryotes, 4-hydroxybenzoate + polyprenyl-PP => ubiquinone (M00128)
Adenine ribonucleotide biosynthesis, IMP => ADP,ATP (M00049)
Pyrimidine ribonucleotide biosynthesis, UMP => UDP/UTP,CDP/CTP (M00052)
C1-unit interconversion, eukaryotes (M00141)
Glutathione biosynthesis, glutamate => glutathione (M00118)
Heme biosynthesis, animals and fungi, glycine => heme (M00868)
Lipoic acid biosynthesis, eukaryotes, octanoyl-ACP => dihydrolipoyl-H (M00882)
Molybdenum cofactor biosynthesis, GTP => molybdenum cofactor (M00880)
Pyridoxal phosphate biosynthesis, R5P + glyceraldehyde-3P + glutamine => pyridoxal-P (M00916)
Thiamine biosynthesis, pyridoxal-5P => TMP/thiamine/TPP (M00898)
